Fluorobenzoate degradation in Escherichia coli 2860650
Subsystem of AGORA2 Escherichia coli 2860650, a genome-scale metabolic model of Escherichia coli 2860650, version 2.01. It holds 3 reactions and 1 gene.

1. 3-fluorocyclohexadiene-cis,cis-1,2-diol-1-carboxylate:NAD+oxidoreductase (decarboxylating) (3FCHDCOR)
   3-Fluorocyclohexadiene-cis,cis-1,2-diol-1-carboxylate + NAD+ => 3-Fluorocatechol + CO2 + NADH  (cytosol)
   Genes: WP_001398753.1

2. 4-fluorocyclohexadiene-cis,cis-1,2-diol-1-carboxylate:NAD+oxidoreductase (decarboxylating) (4FCHDCOR)
   4-Fluorocyclohexadiene-cis,cis-1,2-diol-1-carboxylate + NAD+ <=> 4-Fluorocatechol + CO2 + NADH  (cytosol)
   Genes: WP_001398753.1

3. 5-Fluorocyclohexadiene-cis,cis-1,2-diol-1-carboxylate:NAD+oxidoreductase (decarboxylating) (5FCHDCOR)
   5-Fluorocyclohexadiene-cis,cis-1,2-diol-1-carboxylate + NAD+ <=> 4-Fluorocatechol + CO2 + NADH  (cytosol)
   Genes: WP_001398753.1